One subsystem of SRR9220004.asm1 (Gibbons-Lab/2021_microbiome_course_data), a genome-scale metabolic model of an organism or community that the file does not name: 67 reactions and 2 genes.
The model file names no subsystems; reactions are grouped by the subsystem or pathway that their identifiers have in BiGG, VMH, KEGG or MetaCyc, so a group may be only a fragment of its pathway.

- 3-Oxodecanoyl-CoA + H+ + NADPH ⇌ (R)-Hydroxydecanoyl-CoA + NADP+ in the cytosol. 3R  3 Hydroxyacyl CoANADP oxidoreductase (EC 1.1.1.36), encoded by k141_16_149. MetaNetX MNXR104020.
- (R)-Hydroxydecanoyl-CoA + H2O → 3 hydroxydecanoic acid + CoA + H+ in the cytosol. R hydroxy acyl CoA thioesterase  C100, encoded by k141_10_57.
- 3 hydroxydecanoic acid + ATP + CoA → (R)-Hydroxydecanoyl-CoA + AMP + Diphosphate in the cytosol. R 3 Hydroxyacid Acyl CoA Synthetase  C100, no gene assigned.
- 3-Oxododecanoyl-CoA + H+ + NADPH ⇌ (R)-3-Hydroxydodecanoyl-CoA + NADP+ in the cytosol. R  Hydroxyacyl CoANADP oxidoreductase, encoded by k141_16_149. Rhea 45848, 45849; MetaNetX MNXR104021.
- (R)-3-Hydroxydodecanoyl-CoA + H2O → 3 Hydroxydodecanoic acid + CoA + H+ in the cytosol. R hydroxy acyl CoA thioesterase  C120, encoded by k141_10_57.
- 3 Hydroxydodecanoic acid + ATP + CoA → (R)-3-Hydroxydodecanoyl-CoA + AMP + Diphosphate in the cytosol. R 3 Hydroxyacid Acyl CoA Synthetase  C120, no gene assigned.
- 3 oxo 5Z dodedecenyl CoA + H+ + NADPH ⇌ (R)-Hydroxydodecanoyl-5-en-CoA + NADP+ in the cytosol. R  Hydroxyacyl CoANADP oxidoreductase, encoded by k141_16_149.
- (R)-Hydroxydodecanoyl-5-en-CoA + H2O → 3 Hydroxydodecanoic 5 en acid + CoA + H+ in the cytosol. R hydroxy acyl CoA thioesterase  C121, encoded by k141_10_57.
- 3 Hydroxydodecanoic 5 en acid + ATP + CoA → (R)-Hydroxydodecanoyl-5-en-CoA + AMP + Diphosphate in the cytosol. R 3 Hydroxyacid Acyl CoA Synthetase  C121, no gene assigned.
- 3 oxo 6Z dodedecenyl CoA + H+ + NADPH ⇌ 3 hydroxy 6Z dodedecenyl CoA + NADP+ in the cytosol. R  Hydroxyacyl CoANADP oxidoreductase, encoded by k141_16_149.
- 3 hydroxy 6Z dodedecenyl CoA + H2O → 3 Hydroxydodecanoic 6 en acid + CoA + H+ in the cytosol. R hydroxy acyl CoA thioesterase  C121d6, encoded by k141_10_57.
- 3 Hydroxydodecanoic 6 en acid + ATP + CoA → 3 hydroxy 6Z dodedecenyl CoA + AMP + Diphosphate in the cytosol. R 3 Hydroxyacid Acyl CoA Synthetase  C121d6, no gene assigned.
- 3-Oxotetradecanoyl-CoA + H+ + NADPH ⇌ (R)-3-hydroxytetradecanoyl-coa + NADP+ in the cytosol. 3R  3 Hydroxyacyl CoANADP oxidoreductase (EC 1.1.1.36), encoded by k141_16_149. MetaNetX MNXR104022.
- (R)-3-hydroxytetradecanoyl-coa + H2O → 3 Hydroxytetradecanoic acid + CoA + H+ in the cytosol. R hydroxy acyl CoA thioesterase  C140, encoded by k141_10_57.
- 3 Hydroxytetradecanoic acid + ATP + CoA → (R)-3-hydroxytetradecanoyl-coa + AMP + Diphosphate in the cytosol. R 3 Hydroxyacid Acyl CoA Synthetase  C140, no gene assigned.
- 3 oxo 5Z tetradecenyl CoA + H+ + NADPH ⇌ 3 hydroxy 5Z tetradecenyl CoA + NADP+ in the cytosol. R  Hydroxyacyl CoANADP oxidoreductase, encoded by k141_16_149.
- 3 hydroxy 5Z tetradecenyl CoA + H2O → 3 hydroxy 5Z tetradecenic acid + CoA + H+ in the cytosol. R hydroxy acyl CoA thioesterase  C141, encoded by k141_10_57.
- 3 hydroxy 5Z tetradecenic acid + ATP + CoA → 3 hydroxy 5Z tetradecenyl CoA + AMP + Diphosphate in the cytosol. R 3 Hydroxyacid Acyl CoA Synthetase  C141, no gene assigned.
- 3 oxo 7Z tetradecenyl CoA + H+ + NADPH ⇌ (R)-3-hydroxy-cis-myristol-7-eoyl-CoA + NADP+ in the cytosol. R  Hydroxyacyl CoANADP oxidoreductase, encoded by k141_16_149.
- (R)-3-hydroxy-cis-myristol-7-eoyl-CoA + H2O → 3 hydroxy cis myristol 7 en + CoA + H+ in the cytosol. R hydroxy acyl CoA thioesterase  C141, encoded by k141_10_57.
- 3 hydroxy cis myristol 7 en + ATP + CoA → (R)-3-hydroxy-cis-myristol-7-eoyl-CoA + AMP + Diphosphate in the cytosol. R 3 Hydroxyacid Acyl CoA Synthetase  C141, no gene assigned.
- 3 oxo 5Z 8Z tetradec dienyl CoA + H+ + NADPH ⇌ 3 hydroxy 5Z 8Z tetradecedienyl CoA + NADP+ in the cytosol. R  Hydroxyacyl CoANADP oxidoreductase, encoded by k141_16_149.
- 3 hydroxy 5Z 8Z tetradecedienyl CoA + H2O → 3 hydroxy 5Z 8Z tetradecedienic acid + CoA + H+ in the cytosol. R hydroxy acyl CoA thioesterase  C142, encoded by k141_10_57.
- 3 hydroxy 5Z 8Z tetradecedienic acid + ATP + CoA → 3 hydroxy 5Z 8Z tetradecedienyl CoA + AMP + Diphosphate in the cytosol. R 3 Hydroxyacid Acyl CoA Synthetase  C142, no gene assigned.
- 3-Oxohexanoyl-CoA + H+ + NADPH ⇌ (R)-Hydroxyhexanoyl-CoA + NADP+ in the cytosol. 3R  3 Hydroxyacyl CoANADP oxidoreductase (EC 1.1.1.36), encoded by k141_16_149. MetaNetX MNXR104023.
- (R)-Hydroxyhexanoyl-CoA + H2O → 3 hydroxyhexanoic acid + CoA + H+ in the cytosol. R hydroxy acyl CoA thioesterase  C60, encoded by k141_10_57.
- 3 hydroxyhexanoic acid + ATP + CoA → (R)-Hydroxyhexanoyl-CoA + AMP + Diphosphate in the cytosol. R 3 Hydroxyacid Acyl CoA Synthetase  C60, no gene assigned.
- 3 oxoheptanoyl CoA + H+ + NADPH ⇌ 3 Hydroxyheptanoyl CoA + NADP+ in the cytosol. 3R  3 Hydroxyacyl CoANADP oxidoreductase, encoded by k141_16_149.
- 3 Hydroxyheptanoyl CoA + H2O → 3 hydroxyheptanoic acid + CoA + H+ in the cytosol. R hydroxy acyl CoA thioesterase  C70, encoded by k141_10_57.
- 3 hydroxyheptanoic acid + ATP + CoA → 3 Hydroxyheptanoyl CoA + AMP + Diphosphate in the cytosol. R 3 Hydroxyacid Acyl CoA Synthetase  C70, no gene assigned.
- 3-Oxooctanoyl-CoA + H+ + NADPH ⇌ (R)-Hydroxyoctanoyl-CoA + NADP+ in the cytosol. 3R  3 Hydroxyacyl CoANADP oxidoreductase (EC 1.1.1.36), encoded by k141_16_149. MetaNetX MNXR104024.
- (R)-Hydroxyoctanoyl-CoA + H2O → 3 hydroxyoctanoic acid + CoA + H+ in the cytosol. R hydroxy acyl CoA thioesterase  C80, encoded by k141_10_57.
- 3 hydroxyoctanoic acid + ATP + CoA → (R)-Hydroxyoctanoyl-CoA + AMP + Diphosphate in the cytosol. R 3 Hydroxyacid Acyl CoA Synthetase  C80, no gene assigned.
- 3 Oxononanoyl CoA + H+ + NADPH ⇌ 3 Hydroxynonanoyl CoA + NADP+ in the cytosol. 3R  3 Hydroxyacyl CoANADP oxidoreductase, encoded by k141_16_149.
- 3 Hydroxynonanoyl CoA + H2O → 3 hydroxynonanoic acid + CoA + H+ in the cytosol. R hydroxy acyl CoA thioesterase  C90, encoded by k141_10_57.
- 3 hydroxynonanoic acid + ATP + CoA → 3 Hydroxynonanoyl CoA + AMP + Diphosphate in the cytosol. R 3 Hydroxyacid Acyl CoA Synthetase  C90, no gene assigned.
- 3 Oxophenyldecanoyl CoA + H+ + NADPH ⇌ 3 Hydroxyphenyldecanoyl CoA + NADP+ in the cytosol. R  Hydroxyacyl CoANADP oxidoreductase, encoded by k141_16_149.
- 3 Hydroxyphenyldecanoyl CoA + H2O → 3 Hydroxy 10 phenyldecanoic acid + CoA + H+ in the cytosol. R hydroxy phenyl acyl CoA thioesterase  Phenyl C100, encoded by k141_10_57.
- 3 Hydroxy 10 phenyldecanoic acid + ATP + CoA → 3 Hydroxyphenyldecanoyl CoA + AMP + Diphosphate in the cytosol. R 3 Hydroxyacid Acyl CoA Synthetase  Phenyl C100, no gene assigned.
- 3 Oxophenylbutanoyl CoA + H+ + NADPH ⇌ 3 Hydroxyphenylbutanoyl CoA + NADP+ in the cytosol. R  Hydroxyacyl CoANADP oxidoreductase, encoded by k141_16_149.
- 3 Hydroxyphenylbutanoyl CoA + H2O → 3 Hydroxyphenylbutanoic acid + CoA + H+ in the cytosol. R hydroxy phenyl acyl CoA thioesterase  Phenyl C40, encoded by k141_10_57.
- 3 Hydroxyphenylbutanoic acid + ATP + CoA → 3 Hydroxyphenylbutanoyl CoA + AMP + Diphosphate in the cytosol. R 3 Hydroxyacid Acyl CoA Synthetase  Phenyl C40, no gene assigned.
- 3 Oxophenylpentanoyl CoA + H+ + NADPH ⇌ 3 Hydroxyphenylpentanoyl CoA + NADP+ in the cytosol. R  Hydroxyacyl CoANADP oxidoreductase, encoded by k141_16_149.
- 3 Hydroxyphenylpentanoyl CoA + H2O → 3 Hydroxy 5 phenylpentanoic acic + CoA + H+ in the cytosol. R hydroxy phenyl acyl CoA thioesterase  Phenyl C50, encoded by k141_10_57.
- 3 Hydroxy 5 phenylpentanoic acic + ATP + CoA → 3 Hydroxyphenylpentanoyl CoA + AMP + Diphosphate in the cytosol. R 3 Hydroxyacid Acyl CoA Synthetase  Phenyl C50, no gene assigned.
- 3 Oxophenylhexanoyl CoA + H+ + NADPH ⇌ 3 Hydroxyphenylhexanoyl CoA + NADP+ in the cytosol. R  Hydroxyacyl CoANADP oxidoreductase, encoded by k141_16_149.
- 3 Hydroxyphenylhexanoyl CoA + H2O → 3 Hydroxy 6 phenylhexanoic acid + CoA + H+ in the cytosol. R hydroxy phenyl acyl CoA thioesterase  Phenyl C60, encoded by k141_10_57.
- 3 Hydroxy 6 phenylhexanoic acid + ATP + CoA → 3 Hydroxyphenylhexanoyl CoA + AMP + Diphosphate in the cytosol. R 3 Hydroxyacid Acyl CoA Synthetase  Phenyl C60, no gene assigned.
- 3 Oxophenylheptanoyl CoA + H+ + NADPH ⇌ 3 Hydroxyphenylheptanoyl CoA + NADP+ in the cytosol. R  Hydroxyacyl CoANADP oxidoreductase, encoded by k141_16_149.
- 3 Hydroxyphenylheptanoyl CoA + H2O → 3 Hydroxy 7 phenylheptanoic acid + CoA + H+ in the cytosol. R hydroxy phenyl acyl CoA thioesterase  Phenyl C70, encoded by k141_10_57.
- 3 Hydroxy 7 phenylheptanoic acid + ATP + CoA → 3 Hydroxyphenylheptanoyl CoA + AMP + Diphosphate in the cytosol. R 3 Hydroxyacid Acyl CoA Synthetase  Phenyl C70, no gene assigned.
- 3 Oxophenyloctanoyl CoA + H+ + NADPH ⇌ 3 Hydroxyphenyloctanoyl CoA + NADP+ in the cytosol. R  Hydroxyacyl CoANADP oxidoreductase, encoded by k141_16_149.
- 3 Hydroxyphenyloctanoyl CoA + H2O → 3 Hydroxy 8 phenyloctanoic acid + CoA + H+ in the cytosol. R hydroxy phenyl acyl CoA thioesterase  Phenyl C80, encoded by k141_10_57.
- 3 Hydroxy 8 phenyloctanoic acid + ATP + CoA → 3 Hydroxyphenyloctanoyl CoA + AMP + Diphosphate in the cytosol. R 3 Hydroxyacid Acyl CoA Synthetase  Phenyl C80, no gene assigned.
- 3 Oxophenylnonanoyl CoA + H+ + NADPH ⇌ 3 Hydroxyphenylnonanoyl CoA + NADP+ in the cytosol. R  Hydroxyacyl CoANADP oxidoreductase, encoded by k141_16_149.
- 3 Hydroxyphenylnonanoyl CoA + H2O → 3 Hydroxy 9 phenylnonanoic acid + CoA + H+ in the cytosol. R hydroxy phenyl acyl CoA thioesterase  Phenyl C90, encoded by k141_10_57.
- 3 Hydroxy 9 phenylnonanoic acid + ATP + CoA → 3 Hydroxyphenylnonanoyl CoA + AMP + Diphosphate in the cytosol. R 3 Hydroxyacid Acyl CoA Synthetase  Phenyl C90, no gene assigned.
- 3 Oxo 6 acetylthiohexanoyl CoA + H+ + NADPH ⇌ 3 Hydroxy 6 acetylthiohexanoyl CoA + NADP+ in the cytosol. R  Hydroxyacyl CoANADP oxidoreductase, encoded by k141_16_149.
- 3 Hydroxy 6 acetylthiohexanoyl CoA + H2O → 3 Hydroxy 6acetylthiohexanoic acid + CoA + H+ in the cytosol. R hydroxy acetylthio acyl CoA thioesterase  Acetylthio C60, encoded by k141_10_57.
- 3 Hydroxy 6acetylthiohexanoic acid + ATP + CoA → 3 Hydroxy 6 acetylthiohexanoyl CoA + AMP + Diphosphate in the cytosol. R 3 Hydroxyacid Acyl CoA Synthetase  Acetylthio C60, no gene assigned.
- 3 Hydroxy 4Z decenic acid + ATP + CoA → 3 Hydroxy 4Z decenoyl CoA + AMP + Diphosphate in the cytosol. R 3 Hydroxyacid Acyl CoA Synthetase  C101, no gene assigned.
- 3 Hydroxy 4Z decenoyl CoA ⇌ 2 trans 4 cis decadienoyl CoA + H2O in the cytosol. 3 hydroxyacyl Coa dehydratase   R  3 hydroxy  4Z  decenyl CoA, no gene assigned.
- 3 Hydroxy 4Z decenoyl CoA + H2O → 3 Hydroxy 4Z decenic acid + CoA + H+ in the cytosol. R hydroxy phenyl acyl CoA thioesterase  C101, encoded by k141_10_57.
- 3 Hydroxyhexadecanoic acid + ATP + CoA → 3 Hydroxyhexadecanoyl CoA + AMP + Diphosphate in the cytosol. R 3 Hydroxyacid Acyl CoA Synthetase  C160, no gene assigned.
- 3 Hydroxyhexadecanoyl CoA + H2O → 3 Hydroxyhexadecanoic acid + CoA + H+ in the cytosol. R hydroxy acyl CoA thioesterase  C160, encoded by k141_10_57.
- 3 Hydroxy 4 acetylthiobutanoic acid + ATP + CoA → 3 Hydroxy 4 acetylthiobutanyl CoA + AMP + Diphosphate in the cytosol. R 3 Hydroxyacid Acyl CoA Synthetase  Acetylthio C40, no gene assigned.
- 3 Hydroxy 4 acetylthiobutanyl CoA + H2O → 3 Hydroxy 4 acetylthiobutanoic acid + CoA + H+ in the cytosol. R hydroxy acetylthio acyl CoA thioesterase  Acetylthio C40, encoded by k141_10_57.

Genes: k141_10_57, k141_16_149

Subsystem: PHAs Metabolism